L-isoleucine biosynthesis II in an organism or community that the file does not name
Subsystem of filtered-Reactions.tbl (DriesClose/Validation-PaRMMoSaHN), a genome-scale metabolic model of an organism or community that the file does not name. It holds 16 reactions and 11 genes.

1. L-Leucine:2-oxoglutarate aminotransferase (rxn00806_c0), EC 2.6.1.42
   2-Oxoglutarate + L-Leucine <=> L-Glutamate + 4MOP  (cytosol)
   Genes: KDHFCO_06155
   KEGG R01090; MetaNetX MNXR96229

2. L-Valine:2-oxoglutarate aminotransferase (rxn00903_c0), EC 2.6.1.42
   2-Oxoglutarate + L-Valine <=> L-Glutamate + 3-Methyl-2-oxobutanoate  (cytosol)
   Genes: KDHFCO_06155
   KEGG R01214; MetaNetX MNXR96230

3. L-Isoleucine:2-oxoglutarate aminotransferase (rxn01575_c0), EC 2.6.1.42
   2-Oxoglutarate + L-Isoleucine <=> L-Glutamate + 3MOP  (cytosol)
   Genes: KDHFCO_06155
   KEGG R02199; MetaNetX MNXR96228

4. 2,3-Dihydroxy-3-methylbutanoate hydro-lyase (rxn00898_c0), EC 4.2.1.9
   2,3-Dihydroxy-isovalerate => H2O + 3-Methyl-2-oxobutanoate  (cytosol)
   Genes: KDHFCO_06695
   KEGG R01209; MetaNetX MNXR106867

5. (R)-2-Methylmalate hydro-lyase (rxn02749_c0), EC 4.2.1.35
   D-Citramalate <=> H2O + Citraconate  (cytosol)
   Genes: KDHFCO_06705 and KDHFCO_06715
   KEGG R03896; MetaNetX MNXR108509

6. (R)-2,3-Dihydroxy-3-methylbutanoate hydro-lyase (rxn15467_c0), EC 4.2.1.9
   (2R)-2,3-dihydroxy-3-methylbutanoate => H2O + 3-Methyl-2-oxobutanoate  (cytosol)
   Genes: KDHFCO_06695

7. pyruvate:pyruvate acetaldehydetransferase (decarboxylating) (rxn00003_c0), EC 2.2.1.6, 4.1.3.18
   H+ + 2 Pyruvate => CO2 + ALCTT  (cytosol)
   Genes: KDHFCO_06685 and (KDHFCO_06690 or KDHFCO_06850 or KDHFCO_12040)
   KEGG R00006; MetaNetX MNXR106335

8. 2-Acetolactate pyruvate-lyase (carboxylating) (rxn02185_c0), EC 2.2.1.6, 4.1.3.18
   ALCTT + TPP <=> Pyruvate + 2-Hydroxyethyl-ThPP  (cytosol)
   Genes: KDHFCO_06685 and (KDHFCO_06690 or KDHFCO_06850 or KDHFCO_12040)
   KEGG R03050; MetaNetX MNXR107912

9. pyruvate:thiamin diphosphate acetaldehydetransferase (decarboxylating) (rxn00011_c0), EC 2.2.1.6, 4.1.3.18
   H+ + Pyruvate + TPP => CO2 + 2-Hydroxyethyl-ThPP  (cytosol)
   Genes: KDHFCO_00395 and (KDHFCO_00400 or KDHFCO_06685) and (KDHFCO_06690 or KDHFCO_06850 or KDHFCO_12040)
   KEGG R00014; MetaNetX MNXR102428

10. (S)-2-Aceto-2-hydroxybutanoate pyruvate-lyase (carboxylating) (rxn03194_c0), EC 2.2.1.6, 4.1.3.18
   2-Hydroxyethyl-ThPP + 2-Oxobutyrate <=> TPP + 2-Aceto-2-hydroxybutanoate  (cytosol)
   Genes: KDHFCO_06685 and (KDHFCO_06690 or KDHFCO_06850 or KDHFCO_12040)

11. (S)-2-Acetolactate pyruvate-lyase (carboxylating) (rxn15491_c0), EC 2.2.1.6, 4.1.3.18
   TPP + (2S)-2-hydroxy-2-methyl-3-oxobutanoate <=> Pyruvate + 2-Hydroxyethyl-ThPP  (cytosol)
   Genes: KDHFCO_06685 and (KDHFCO_06690 or KDHFCO_06850 or KDHFCO_12040)

12. pyruvate:2-oxobutanoate acetaldehydetransferase (decarboxylating) (rxn08043_c0), EC 2.2.1.6, 4.1.3.18
   H+ + Pyruvate + 2-Oxobutyrate => CO2 + 2-Aceto-2-hydroxybutanoate  (cytosol)
   Genes: KDHFCO_06685 and (KDHFCO_06690 or KDHFCO_06850 or KDHFCO_12040)

13. ketol-acid reductoisomerase (2-Acetolactate) (rxn08764_c0), EC 1.1.1.86, 1.1.1.89
   H+ + NADPH + 2-Aceto-2-hydroxybutanoate <=> NADP + 2,3-Dihydroxy-3-methylvalerate  (cytosol)
   Genes: KDHFCO_06680

14. (R)-2,3-Dihydroxy-3-methylpentanoate hydro-lyase (rxn03437_c0), EC 4.2.1.9
   2,3-Dihydroxy-3-methylvalerate => H2O + 3MOP  (cytosol)
   Genes: KDHFCO_06695

15. dihydroxy-acid dehydratase (2,3-dihydroxy-3-methylpentanoate) (rxn09889_c0), EC 4.2.1.9
   2,3-Dihydroxy-3-methylvalerate => H2O + (R)-2-Oxo-3-methylpentanoate  (cytosol)
   Genes: KDHFCO_06695

16. pyruvate:pyruvate acetaldehydetransferase (decarboxylating) (rxn15021_c0), EC 2.2.1.6, 4.1.3.18
   H+ + 2 Pyruvate => CO2 + (2S)-2-hydroxy-2-methyl-3-oxobutanoate  (cytosol)
   Genes: KDHFCO_06685 and (KDHFCO_06690 or KDHFCO_06850 or KDHFCO_12040)